Organism: Bos taurus
Category: Metabolic
Propagated by homology from PW042489

Reactions among these elements
1. Dihydroxyacetone phosphate + NADH => Glycerol 3-phosphate + NAD; enzyme: Glycerol-3-phosphate dehydrogenase [NAD(+)], cytoplasmic (GPD1)
2. Isodocosanoyl-CoA + Glycerol 3-phosphate => Coenzyme A + LysoPA(i-22:0/0:0); enzyme: Glycerol-3-phosphate acyltransferase (GNPAT)
3. LysoPA(i-22:0/0:0) + Decanoyl-CoA => Coenzyme A + PA(i-22:0/10:0); enzyme: 1-Acyl-sn-glycerol-3-phosphate acyltransferase
4. PA(i-22:0/10:0) + Water => DG(i-22:0/10:0/0:0) + Phosphate; enzyme: Phosphatidate phosphatase
5. DG(i-22:0/10:0/0:0) + Heptadecanoyl-CoA => TG(i-22:0/10:0/17:0) + Coenzyme A; enzyme: Diacylglycerol O-acyltransferase

Proteins
Glycerol-3-phosphate dehydrogenase [NAD(+)], cytoplasmic (GPD1, Q5EA88)

Metabolites
Coenzyme A; Decanoyl-CoA; DG(i-22:0/10:0/0:0); Dihydroxyacetone phosphate; Glycerol 3-phosphate; Heptadecanoyl-CoA; Hydrogen Ion; Isodocosanoyl-CoA; LysoPA(i-22:0/0:0); NAD; NADH; PA(i-22:0/10:0); Phosphate; TG(i-22:0/10:0/17:0); Water

Description
A triglyceride (TG, triacylglycerol, TAG, or triacylglyceride) is an ester derived from glycerol and three fatty acids. Triglycerides are the main constituents of body fat in humans and other animals, as well as vegetable fat. They are also present in the blood to enable the bidirectional transference of adipose fat and blood glucose from the liver, and are a major component of human skin oils. (Wikipedia) De novo biosynthesis of triglycerides is also known as the phosphatidic acid pathway, and it is mainly associated with the liver and adipose tissue. All membrane-localized enzymes are coloured dark green in the image. First, dihydroxyacetone phosphate (or glycerone phosphate) from glycolysis is used by the cytosolic enzyme glycerol-3-phosphate dehydrogenase [NAD(+)] to synthesize sn-glycerol 3-phosphate. Second, the mitochondrial outer membrane enzyme glycerol-3-phosphate acyltransferase esterifies an acyl-group to the sn-1 position of sn-glycerol 3-phosphate to form 1-acyl-sn-glycerol 3-phosphate (lysophosphatidic acid or LPA). The next three steps are localized to the endoplasmic reticulum membrane. The enzyme 1-acyl-sn-glycerol-3-phosphate acyltransferase converts LPA into phosphatidic acid (1,2-diacyl-sn-glycerol 3-phosphate) by esterifying an acyl-group to the sn-2 position of the glycerol backbone. Next, magnesium-dependent phosphatidate phosphatase catalyzes the conversion of phosphatidic acid into diacylglycerol. Last, the enzyme diacylglycerol O-acyltransferase synthesizes triacylglycerol from diacylglycerol and a fatty acyl-CoA.

Pathway: De Novo Triacylglycerol Biosynthesis TG(i-22:0/10:0/17:0) (PW166714)